Pathway: Purine metabolism - Pseudomonas putida F1
KEGG pathway ppf00230
Organism: Pseudomonas putida F1 (Prokaryotes > Bacteria > other Gammaproteobacteria > Pseudomonas)
The steps and any description are KEGG's general ones. This genome's genes are matched to them by orthology.
Class: Metabolism > Nucleotide metabolism

[De novo purine biosynthesis, PRPP + glutamine => IMP (module M00048, complete in this genome)]
1. 5-Phospho-alpha-D-ribose 1-diphosphate + L-Glutamine => 5-Phosphoribosylamine. 5-Phosphoribosylamine + Diphosphate + L-Glutamate <=> L-Glutamine + 5-Phospho-alpha-D-ribose 1-diphosphate + H2O (R01072, EC 2.4.2.14). Catalysed by amidophosphoribosyltransferase: Pput_3761.
2. 5-Phosphoribosylamine => 5'-Phosphoribosylglycinamide. ATP + 5-Phosphoribosylamine + Glycine <=> ADP + Orthophosphate + 5'-Phosphoribosylglycinamide (R04144, EC 6.3.4.13). Catalysed by phosphoribosylamine---glycine ligase: Pput_4698.
3. 5'-Phosphoribosylglycinamide => 5'-Phosphoribosyl-N-formylglycinamide. 10-Formyltetrahydrofolate + 5'-Phosphoribosylglycinamide <=> Tetrahydrofolate + 5'-Phosphoribosyl-N-formylglycinamide (R04325, EC 2.1.2.2). Catalysed by phosphoribosylglycinamide formyltransferase 1: Pput_4054. Alternatively: Formate + ATP + 5'-Phosphoribosylglycinamide <=> ADP + Orthophosphate + 5'-Phosphoribosyl-N-formylglycinamide (R06974, EC 6.3.1.21). Catalysed by phosphoribosylglycinamide formyltransferase 2: Pput_4264.
4. 5'-Phosphoribosyl-N-formylglycinamide => 2-(Formamido)-N1-(5'-phosphoribosyl)acetamidine. ATP + 5'-Phosphoribosyl-N-formylglycinamide + L-Glutamine + H2O <=> ADP + Orthophosphate + 2-(Formamido)-N1-(5'-phosphoribosyl)acetamidine + L-Glutamate (R04463, EC 6.3.5.3). Catalysed by phosphoribosylformylglycinamidine synthase: Pput_1078.
5. 2-(Formamido)-N1-(5'-phosphoribosyl)acetamidine => Aminoimidazole ribotide. ATP + 2-(Formamido)-N1-(5'-phosphoribosyl)acetamidine <=> ADP + Orthophosphate + Aminoimidazole ribotide (R04208, EC 6.3.3.1). Catalysed by phosphoribosylformylglycinamidine cyclo-ligase: Pput_4053.
6. Aminoimidazole ribotide => 5-Carboxyamino-1-(5-phospho-D-ribosyl)imidazole. ATP + Aminoimidazole ribotide + HCO3- <=> ADP + Orthophosphate + 5-Carboxyamino-1-(5-phospho-D-ribosyl)imidazole (R07404, EC 6.3.4.18). Catalysed by 5-(carboxyamino)imidazole ribonucleotide synthase: Pput_5243.
7. 5-Carboxyamino-1-(5-phospho-D-ribosyl)imidazole <=> 1-(5-Phospho-D-ribosyl)-5-amino-4-imidazolecarboxylate (R07405, EC 5.4.99.18). Catalysed by 5-(carboxyamino)imidazole ribonucleotide mutase: Pput_5244.
8. 1-(5-Phospho-D-ribosyl)-5-amino-4-imidazolecarboxylate <=> 1-(5'-Phosphoribosyl)-5-amino-4-(N-succinocarboxamide)-imidazole. ATP + 1-(5-Phospho-D-ribosyl)-5-amino-4-imidazolecarboxylate + L-Aspartate <=> ADP + Orthophosphate + 1-(5'-Phosphoribosyl)-5-amino-4-(N-succinocarboxamide)-imidazole (R04591, EC 6.3.2.6). Catalysed by phosphoribosylaminoimidazole-succinocarboxamide synthase: Pput_1270.
9. 1-(5'-Phosphoribosyl)-5-amino-4-(N-succinocarboxamide)-imidazole <=> 1-(5'-Phosphoribosyl)-5-amino-4-imidazolecarboxamide. 1-(5'-Phosphoribosyl)-5-amino-4-(N-succinocarboxamide)-imidazole <=> Fumarate + 1-(5'-Phosphoribosyl)-5-amino-4-imidazolecarboxamide (R04559, EC 4.3.2.2). Catalysed by adenylosuccinate lyase: Pput_1817.
10. 1-(5'-Phosphoribosyl)-5-amino-4-imidazolecarboxamide => 1-(5'-Phosphoribosyl)-5-formamido-4-imidazolecarboxamide. 10-Formyltetrahydrofolate + 1-(5'-Phosphoribosyl)-5-amino-4-imidazolecarboxamide <=> Tetrahydrofolate + 1-(5'-Phosphoribosyl)-5-formamido-4-imidazolecarboxamide (R04560, EC 2.1.2.3). Catalysed by phosphoribosylaminoimidazolecarboxamide formyltransferase / IMP cyclohydrolase: Pput_4697.
11. 1-(5'-Phosphoribosyl)-5-formamido-4-imidazolecarboxamide <=> IMP. IMP + H2O <=> 1-(5'-Phosphoribosyl)-5-formamido-4-imidazolecarboxamide (R01127, EC 3.5.4.10). Catalysed by phosphoribosylaminoimidazolecarboxamide formyltransferase / IMP cyclohydrolase: Pput_4697.

[Adenine ribonucleotide degradation, AMP => Urate (module M00958, complete in this genome)]
1. AMP => IMP. Reaction R00181. No gene is listed for this step.
2. IMP => Inosine. IMP + H2O <=> Inosine + Orthophosphate (R01126, EC 3.1.3.5, 3.1.3.-). Catalysed by 5'-nucleotidase: Pput_3189, Pput_4307; 5'/3'-nucleotidase: Pput_4157; GMP/IMP 5'-nucleotidase: Pput_0274.
3. From the substrate of step 1: AMP => Adenosine. AMP + H2O <=> Adenosine + Orthophosphate (R00183, EC 3.1.3.5). Catalysed by 5'-nucleotidase: Pput_3189, Pput_4307; 5'/3'-nucleotidase: Pput_4157.
4. Adenosine => Inosine. Adenosine + H2O <=> Inosine + Ammonia (R01560, EC 3.5.4.4). Catalysed by purine-nucleoside/S-methyl-5'-thioadenosine phosphorylase / adenosine deaminase: Pput_0664.
5. Inosine <=> Hypoxanthine. Inosine + Orthophosphate <=> Hypoxanthine + alpha-D-Ribose 1-phosphate (R01863, EC 2.4.2.1). Catalysed by purine-nucleoside/S-methyl-5'-thioadenosine phosphorylase / adenosine deaminase: Pput_0664; purine/pyrimidine-nucleoside phosphorylase: Pput_1620.
6. Hypoxanthine => Xanthine. Hypoxanthine + NAD+ + H2O <=> Xanthine + NADH + H+ (R01768, EC 1.17.1.4). Catalysed by xanthine dehydrogenase YagR molybdenum-binding subunit: Pput_2433; xanthine dehydrogenase YagS FAD-binding subunit: Pput_2434; xanthine dehydrogenase small subunit: Pput_1590; xanthine dehydrogenase large subunit: Pput_1589; xanthine dehydrogenase YagT iron-sulfur-binding subunit: Pput_2435.
7. Xanthine => Urate. Xanthine + NAD+ + H2O <=> Urate + NADH + H+ (R02103, EC 1.17.1.4). Catalysed by xanthine dehydrogenase YagR molybdenum-binding subunit: Pput_2433; xanthine dehydrogenase YagS FAD-binding subunit: Pput_2434; xanthine dehydrogenase small subunit: Pput_1590; xanthine dehydrogenase large subunit: Pput_1589; xanthine dehydrogenase YagT iron-sulfur-binding subunit: Pput_2435.

[Guanine ribonucleotide biosynthesis, IMP => GDP,GTP (module M00050, complete in this genome)]
1. IMP => Xanthosine 5'-phosphate. IMP + NAD+ + H2O <=> Xanthosine 5'-phosphate + NADH + H+ (R01130, EC 1.1.1.205). Catalysed by IMP dehydrogenase: Pput_1071.
2. Xanthosine 5'-phosphate => GMP. ATP + Xanthosine 5'-phosphate + Ammonia <=> AMP + Diphosphate + GMP (R01230, EC 6.3.5.2). Catalysed by GMP synthase (glutamine-hydrolysing): Pput_1072. Alternatively: ATP + Xanthosine 5'-phosphate + L-Glutamine + H2O <=> AMP + Diphosphate + GMP + L-Glutamate (R01231, EC 6.3.5.2). Catalysed by GMP synthase (glutamine-hydrolysing): Pput_1072.
3. GMP <=> GDP. ATP + GMP <=> ADP + GDP (R00332, EC 2.7.4.8). Catalysed by guanylate kinase: Pput_5204.
4. GDP <=> GTP. ATP + GDP <=> ADP + GTP (R00330, EC 2.7.4.6). Catalysed by nucleoside-diphosphate kinase: Pput_0879.

[Adenine ribonucleotide biosynthesis, IMP => ADP,ATP (module M00049, complete in this genome)]
1. IMP => N6-(1,2-Dicarboxyethyl)-AMP. GTP + IMP + L-Aspartate <=> GDP + Orthophosphate + N6-(1,2-Dicarboxyethyl)-AMP (R01135, EC 6.3.4.4). Catalysed by adenylosuccinate synthase: Pput_4765.
2. N6-(1,2-Dicarboxyethyl)-AMP => AMP. N6-(1,2-Dicarboxyethyl)-AMP <=> Fumarate + AMP (R01083, EC 4.3.2.2). Catalysed by adenylosuccinate lyase: Pput_1817.
3. AMP <=> ADP. ATP + AMP <=> 2 ADP (R00127, EC 2.7.4.3). Catalysed by adenylate kinase: Pput_4216.
4. ADP <=> ATP. ATP + NDP <=> ADP + Nucleoside triphosphate (R00331, EC 2.7.4.6). Catalysed by nucleoside-diphosphate kinase: Pput_0879.

[Deoxyribonucleotide biosynthesis, ADP/GDP/CDP/UDP => dATP/dGTP/dCTP/dUTP (module M00053, complete in this genome)]
1. ADP => dADP. dADP + Thioredoxin disulfide + H2O <=> Thioredoxin + ADP (R02017, EC 1.17.4.1). Catalysed by ribonucleoside-diphosphate reductase alpha chain: Pput_1210; ribonucleoside-diphosphate reductase beta chain: Pput_1209.
2. dADP <=> dATP. ATP + dADP <=> ADP + dATP (R01137, EC 2.7.4.6). Catalysed by nucleoside-diphosphate kinase: Pput_0879.
3. New starting compound: GDP => dGDP. dGDP + Thioredoxin disulfide + H2O <=> GDP + Thioredoxin (R02019, EC 1.17.4.1). Catalysed by ribonucleoside-diphosphate reductase alpha chain: Pput_1210; ribonucleoside-diphosphate reductase beta chain: Pput_1209.
4. dGDP <=> dGTP. ATP + dGDP <=> ADP + dGTP (R01857, EC 2.7.4.6). Catalysed by nucleoside-diphosphate kinase: Pput_0879.
5. New starting compound: CDP => dCDP. dCDP + Thioredoxin disulfide + H2O <=> Thioredoxin + CDP (R02024, EC 1.17.4.1). Catalysed by ribonucleoside-diphosphate reductase alpha chain: Pput_1210; ribonucleoside-diphosphate reductase beta chain: Pput_1209.
6. dCDP => dCTP. ATP + dCDP <=> ADP + dCTP (R02326, EC 2.7.4.6). Catalysed by nucleoside-diphosphate kinase: Pput_0879.
7. New starting compound: UDP => dUDP. dUDP + Thioredoxin disulfide + H2O <=> Thioredoxin + UDP (R02018, EC 1.17.4.1). Catalysed by ribonucleoside-diphosphate reductase alpha chain: Pput_1210; ribonucleoside-diphosphate reductase beta chain: Pput_1209.
8. dUDP => dUTP. ATP + dUDP <=> ADP + dUTP (R02331, EC 2.7.4.6). Catalysed by nucleoside-diphosphate kinase: Pput_0879.

[Guanine ribonucleotide degradation, GMP => Urate (module M00959, complete in this genome)]
1. GMP => Guanosine. GMP + H2O <=> Guanosine + Orthophosphate (R01227, EC 3.1.3.5, 3.1.3.-). Catalysed by 5'-nucleotidase: Pput_3189, Pput_4307; 5'/3'-nucleotidase: Pput_4157; GMP/IMP 5'-nucleotidase: Pput_0274.
2. Guanosine <=> Guanine. Guanosine + Orthophosphate <=> Guanine + alpha-D-Ribose 1-phosphate (R02147, EC 2.4.2.1). Catalysed by purine-nucleoside/S-methyl-5'-thioadenosine phosphorylase / adenosine deaminase: Pput_0664; purine/pyrimidine-nucleoside phosphorylase: Pput_1620.
3. Guanine => Xanthine. Guanine + H2O <=> Xanthine + Ammonia (R01676, EC 3.5.4.3). Catalysed by guanine deaminase: Pput_1587.
4. Xanthine => Urate. Reaction R02103 (Pput_2433, Pput_2434, Pput_1590, Pput_1589, Pput_2435), as in step 7 of module M00958.

[Purine degradation, xanthine => urea (module M00546, partly present)]
1. Xanthine => Urate. Reaction R02103 (Pput_2433, Pput_2434, Pput_1590, Pput_1589, Pput_2435), as in step 7 of module M00958.
2. Urate => 5-Hydroxyisourate. Reaction R02106 or R09514. No gene is listed for this step.
3. 5-Hydroxyisourate => 5-Hydroxy-2-oxo-4-ureido-2,5-dihydro-1H-imidazole-5-carboxylate. 5-Hydroxyisourate + H2O <=> 5-Hydroxy-2-oxo-4-ureido-2,5-dihydro-1H-imidazole-5-carboxylate (R06601, EC 3.5.2.17). Catalysed by 5-hydroxyisourate hydrolase: Pput_1583.
4. 5-Hydroxy-2-oxo-4-ureido-2,5-dihydro-1H-imidazole-5-carboxylate => (S)-Allantoin. 5-Hydroxy-2-oxo-4-ureido-2,5-dihydro-1H-imidazole-5-carboxylate <=> (S)-Allantoin + CO2 (R06604, EC 4.1.1.97). Catalysed by 2-oxo-4-hydroxy-4-carboxy-5-ureidoimidazoline decarboxylase: Pput_1581.
5. (S)-Allantoin <=> Allantoate. (S)-Allantoin + H2O <=> Allantoate (R02425, EC 3.5.2.5). Catalysed by allantoinase: Pput_1582.
6. Allantoate <=> Urea. Reaction R02422. No gene is listed for this step.

[Further reactions]
* D-Ribose 5-phosphate => 5-Phospho-alpha-D-ribose 1-diphosphate. ATP + D-Ribose 5-phosphate <=> AMP + 5-Phospho-alpha-D-ribose 1-diphosphate (R01049, EC 2.7.6.1). Catalysed by ribose-phosphate pyrophosphokinase: Pput_0756, Pput_3009.
* 1-(5'-Phosphoribosyl)-5-amino-4-imidazolecarboxamide <=> 5-Amino-4-imidazolecarboxyamide. 1-(5'-Phosphoribosyl)-5-amino-4-imidazolecarboxamide + Diphosphate <=> 5-Amino-4-imidazolecarboxyamide + 5-Phospho-alpha-D-ribose 1-diphosphate (R04378, EC 2.4.2.7). Catalysed by adenine phosphoribosyltransferase: Pput_1602.
* AMP => Adenine. AMP + H2O <=> Adenine + D-Ribose 5-phosphate (R00182, EC 3.2.2.4). Catalysed by AMP nucleosidase: Pput_4655; pyrimidine/purine-5'-nucleotide nucleosidase: Pput_2067.
* Adenine => Hypoxanthine. Adenine + H2O <=> Hypoxanthine + Ammonia (R01244, EC 3.5.4.2). Catalysed by adenine deaminase: Pput_0631.
* Hypoxanthine => IMP. IMP + Diphosphate <=> Hypoxanthine + 5-Phospho-alpha-D-ribose 1-diphosphate (R01132, EC 2.4.2.8). Catalysed by hypoxanthine phosphoribosyltransferase: Pput_0775.
* dAMP <=> dADP. ATP + dAMP <=> ADP + dADP (R01547, EC 2.7.4.3). Catalysed by adenylate kinase: Pput_4216.
* dAMP <=> Deoxyadenosine. dAMP + H2O <=> Deoxyadenosine + Orthophosphate (R02088, EC 3.1.3.5). Catalysed by 5'-nucleotidase: Pput_3189, Pput_4307; 5'/3'-nucleotidase: Pput_4157.
* AMP <=> Adenine. AMP + Diphosphate <=> Adenine + 5-Phospho-alpha-D-ribose 1-diphosphate (R00190, EC 2.4.2.7). Catalysed by adenine phosphoribosyltransferase: Pput_1602.
* Adenosine <=> Adenine. Adenosine + Orthophosphate <=> Adenine + alpha-D-Ribose 1-phosphate (R01561, EC 2.4.2.1). Catalysed by purine-nucleoside/S-methyl-5'-thioadenosine phosphorylase / adenosine deaminase: Pput_0664; purine/pyrimidine-nucleoside phosphorylase: Pput_1620.
* Xanthine => Xanthosine 5'-phosphate. Xanthosine 5'-phosphate + Diphosphate <=> Xanthine + 5-Phospho-alpha-D-ribose 1-diphosphate (R02142, EC 2.4.2.22, 2.4.2.8). Catalysed by hypoxanthine phosphoribosyltransferase: Pput_0775; xanthine phosphoribosyltransferase: Pput_5175.
* Xanthosine 5'-phosphate => Xanthosine. Xanthosine 5'-phosphate + H2O <=> Xanthosine + Orthophosphate (R02719, EC 3.1.3.5). Catalysed by 5'-nucleotidase: Pput_3189, Pput_4307; 5'/3'-nucleotidase: Pput_4157.
* Xanthosine <=> Xanthine. Xanthosine + Orthophosphate <=> Xanthine + alpha-D-Ribose 1-phosphate (R02297, EC 2.4.2.1). Catalysed by purine/pyrimidine-nucleoside phosphorylase: Pput_1620.
* (S)-Allantoin <=> (R)(-)-Allantoin (R03925, EC 5.1.99.3). Catalysed by allantoin racemase: Pput_1557.
* (S)-Ureidoglycine => (S)-Ureidoglycolate. (S)-Ureidoglycine + H2O <=> (S)-Ureidoglycolate + Ammonia (R05554, EC 3.5.3.26). Catalysed by (S)-ureidoglycine aminohydrolase: Pput_2243.
* (S)-Ureidoglycolate <=> Urea + Glyoxylate. (S)-Ureidoglycolate <=> Glyoxylate + Urea (R00776, EC 4.3.2.3). Catalysed by ureidoglycolate lyase: Pput_1580.
* Urea => HCO3- + Ammonia. Urea + 2 H2O <=> HCO3- + 2 Ammonia (R13420, EC 3.5.1.5). Catalysed by urease subunit alpha: Pput_2844; urease subunit beta: Pput_2845; urease subunit gamma: Pput_2846.
* Carbamoyl phosphate => HCO3- + Ammonia. ATP + Ammonia + HCO3- <=> ADP + Carbamoyl phosphate + H2O (R00150, EC 2.7.2.2). Catalysed by carbamate kinase: Pput_1036.
* P1,P4-Bis(5'-adenosyl)tetraphosphate => ADP. P1,P4-Bis(5'-adenosyl)tetraphosphate + H2O <=> 2 ADP (R00125, EC 3.6.1.41). Catalysed by bis(5'-nucleosyl)-tetraphosphatase (symmetrical): Pput_0433.
* ATP => AMP. ATP + H2O <=> AMP + Diphosphate (R00087, EC 3.6.1.9). Catalysed by nucleoside triphosphate diphosphatase: Pput_4061.
* ATP => 3',5'-Cyclic AMP. ATP <=> 3',5'-Cyclic AMP + Diphosphate (R00089, EC 4.6.1.1). Catalysed by adenylate cyclase, class 1: Pput_5131.
* 3',5'-Cyclic AMP => AMP. 3',5'-Cyclic AMP + H2O <=> AMP (R00191, EC 3.1.4.53). Catalysed by 3',5'-cyclic-AMP phosphodiesterase: Pput_4793.
* Guanine => GMP. GMP + Diphosphate <=> Guanine + 5-Phospho-alpha-D-ribose 1-diphosphate (R01229, EC 2.4.2.22, 2.4.2.8). Catalysed by hypoxanthine phosphoribosyltransferase: Pput_0775; xanthine phosphoribosyltransferase: Pput_5175.
* dGTP => dGMP. dGTP + H2O <=> dGMP + Diphosphate (R01855, EC 3.6.1.-). Catalysed by XTP/dITP diphosphohydrolase: Pput_4973.
* dGMP <=> Deoxyguanosine. dGMP + H2O <=> Deoxyguanosine + Orthophosphate (R01968, EC 3.1.3.5). Catalysed by 5'-nucleotidase: Pput_3189, Pput_4307; 5'/3'-nucleotidase: Pput_4157.
* dGMP <=> dGDP. ATP + dGMP <=> ADP + dGDP (R02090, EC 2.7.4.8). Catalysed by guanylate kinase: Pput_5204.
* N6-Succino-2-amino-2'-deoxyadenylate => dZMP. N6-Succino-2-amino-2'-deoxyadenylate <=> dZMP + Fumarate (R12851, EC 4.3.2.2). Catalysed by adenylosuccinate lyase: Pput_1817.
* dZMP => dZDP. dZMP + ATP <=> dZDP + ADP (R12852, EC 2.7.4.8). Catalysed by guanylate kinase: Pput_5204.
* dZDP => dZTP. dZDP + ATP <=> dZTP + ADP (R12853, EC 2.7.4.6). Catalysed by nucleoside-diphosphate kinase: Pput_0879.
* dGTP => Deoxyguanosine. dGTP + H2O <=> Deoxyguanosine + Triphosphate (R01856, EC 3.1.5.1). Catalysed by dGTPase: Pput_3637.
* GTP => GMP. GTP + H2O <=> GMP + Diphosphate (R00426, EC 3.6.1.9). Catalysed by nucleoside triphosphate diphosphatase: Pput_4061.
* GTP => Guanosine 3'-diphosphate 5'-triphosphate. ATP + GTP <=> AMP + Guanosine 3'-diphosphate 5'-triphosphate (R00429, EC 2.7.6.5). Catalysed by GTP pyrophosphokinase: Pput_4062; GTP diphosphokinase / guanosine-3',5'-bis(diphosphate) 3'-diphosphatase: Pput_5211.
* Guanosine 3'-diphosphate 5'-triphosphate <=> Guanosine 3',5'-bis(diphosphate). Guanosine 3'-diphosphate 5'-triphosphate + H2O <=> Guanosine 3',5'-bis(diphosphate) + Orthophosphate (R03409, EC 3.6.1.11, 3.6.1.40). Catalysed by exopolyphosphatase / guanosine-5'-triphosphate,3'-diphosphate pyrophosphatase: Pput_5125.
* Guanosine 3',5'-bis(diphosphate) <=> GDP. Guanosine 3',5'-bis(diphosphate) + H2O <=> GDP + Diphosphate (R00336, EC 3.1.7.2). Catalysed by GTP diphosphokinase / guanosine-3',5'-bis(diphosphate) 3'-diphosphatase: Pput_5211.
* GTP => 3',5'-Cyclic GMP. GTP <=> 3',5'-Cyclic GMP + Diphosphate (R00434, EC 4.6.1.1). Catalysed by adenylate cyclase, class 1: Pput_5131.
* IDP <=> ITP. ATP + IDP <=> ADP + ITP (R00722, EC 2.7.4.6). Catalysed by nucleoside-diphosphate kinase: Pput_0879.
* ITP => IMP. ITP + H2O <=> IMP + Diphosphate (R00720, EC 3.6.1.66). Catalysed by XTP/dITP diphosphohydrolase: Pput_4973; nucleoside triphosphate diphosphatase: Pput_4061.
* ADP-ribose => D-Ribose 5-phosphate. ADP-ribose + H2O <=> AMP + D-Ribose 5-phosphate (R01054, EC 3.6.1.13, 3.6.1.-). Catalysed by ADP-ribose diphosphatase: Pput_4795; ADP compounds hydrolase: Pput_0275.
* alpha-D-Ribose 1-phosphate <=> D-Ribose 5-phosphate (R01057, EC 5.4.2.2). Catalysed by phosphoglucomutase: Pput_2193; phosphomannomutase / phosphoglucomutase: Pput_5197.
* XTP => Xanthosine 5'-phosphate. XTP + H2O <=> Xanthosine 5'-phosphate + Diphosphate (R02720, EC 3.6.1.66). Catalysed by XTP/dITP diphosphohydrolase: Pput_4973.
* dIDP <=> dITP. ATP + dIDP <=> ADP + dITP (R03530, EC 2.7.4.6). Catalysed by nucleoside-diphosphate kinase: Pput_0879.
* dITP => 2'-Deoxyinosine 5'-phosphate. dITP + H2O <=> 2'-Deoxyinosine 5'-phosphate + Diphosphate (R03531, EC 3.6.1.66). Catalysed by XTP/dITP diphosphohydrolase: Pput_4973.
* 3'-AMP => Adenosine. 3'-AMP + H2O <=> Adenosine + Orthophosphate (R01562, EC 3.1.3.6). Catalysed by 5'/3'-nucleotidase: Pput_4157.
* Guanosine 3'-phosphate => Guanosine. Guanosine 3'-phosphate + H2O <=> Guanosine + Orthophosphate (R02148, EC 3.1.3.6). Catalysed by 5'/3'-nucleotidase: Pput_4157.
* Sulfate => Adenylyl sulfate. ATP + Sulfate <=> Diphosphate + Adenylyl sulfate (R00529, EC 2.7.7.4). Catalysed by bifunctional enzyme CysN/CysC: Pput_4421; sulfate adenylyltransferase subunit 2: Pput_4422.
* Adenylyl sulfate => 3'-Phosphoadenylyl sulfate. ATP + Adenylyl sulfate <=> ADP + 3'-Phosphoadenylyl sulfate (R00509, EC 2.7.1.25). Catalysed by bifunctional enzyme CysN/CysC: Pput_4421.

[Modules complete in this genome]
* De novo purine biosynthesis, PRPP + glutamine => IMP (M00048)
* Adenine ribonucleotide biosynthesis, IMP => ADP,ATP (M00049)
* Guanine ribonucleotide biosynthesis, IMP => GDP,GTP (M00050)
* Deoxyribonucleotide biosynthesis, ADP/GDP/CDP/UDP => dATP/dGTP/dCTP/dUTP (M00053)
* PRPP biosynthesis, ribose-5P => PRPP (M00005)
* Guanine ribonucleotide degradation, GMP => Urate (M00959)
* Adenine ribonucleotide degradation, AMP => Urate (M00958)
